# Glycerolipid metabolism - Geobacillus sp. WCH70
KEGG pathway gwc00561
Organism: Geobacillus sp. WCH70 (Prokaryotes > Bacteria > Bacilli > Geobacillus)
Derived from the reference map by orthology, which does not show that the pathway is active here.
Class: Metabolism > Lipid metabolism

## Reactions
  1-Acyl-sn-glycerol 3-phosphate => Phosphatidate. Phosphatidate + CoA <=> 1-Acyl-sn-glycerol 3-phosphate + Acyl-CoA (R02241, EC 2.3.1.51). Catalysed by 1-acyl-sn-glycerol-3-phosphate acyltransferase: GWCH70_2170.
  Glycerol => sn-Glycerol 3-phosphate. ATP + Glycerol <=> ADP + sn-Glycerol 3-phosphate (R00847, EC 2.7.1.30). Catalysed by glycerol kinase: GWCH70_1268.
  Acyl phosphate + sn-Glycerol 3-phosphate => 1-Acyl-sn-glycerol 3-phosphate. Acyl phosphate + sn-Glycerol 3-phosphate <=> 1-Acyl-sn-glycerol 3-phosphate + Orthophosphate (R12241, EC 2.3.1.275). Catalysed by acyl phosphate:glycerol-3-phosphate acyltransferase: GWCH70_1592.
  1,2-Diacyl-sn-glycerol => Phosphatidate. ATP + 1,2-Diacyl-sn-glycerol <=> ADP + Phosphatidate (R02240, EC 2.7.1.107). Catalysed by diacylglycerol kinase (ATP): GWCH70_0335.
  1,2-Diacyl-sn-glycerol => 3-D-Glucosyl-1,2-diacylglycerol. UDP-glucose + 1,2-Diacyl-sn-glycerol <=> UDP + 3-D-Glucosyl-1,2-diacylglycerol (R02689, EC 2.4.1.315). Catalysed by processive 1,2-diacylglycerol beta-glucosyltransferase: GWCH70_0202.
  3-D-Glucosyl-1,2-diacylglycerol => Diglucosyldiacylglycerol. 3-D-Glucosyl-1,2-diacylglycerol + UDP-glucose <=> Diglucosyldiacylglycerol + UDP (R04377, EC 2.4.1.315). Catalysed by processive 1,2-diacylglycerol beta-glucosyltransferase: GWCH70_0202.
  Diglucosyldiacylglycerol => Glycerophosphoglycoglycerolipid. Phosphatidylglycerol + Diglucosyldiacylglycerol <=> 1,2-Diacyl-sn-glycerol + Glycerophosphoglycoglycerolipid (R05081, EC 2.7.8.20). Catalysed by lipoteichoic acid synthase: GWCH70_0182.
  alpha-Kojibiosyldiacylglycerol => Glycerophosphoglycoglycerolipid. Phosphatidylglycerol + alpha-Kojibiosyldiacylglycerol <=> 1,2-Diacyl-sn-glycerol + Glycerophosphoglycoglycerolipid (R10849, EC 2.7.8.20). Catalysed by lipoteichoic acid synthase: GWCH70_0182.
  Glycerone => Glycerone phosphate. Phosphoenolpyruvate + Glycerone <=> Pyruvate + Glycerone phosphate (R01012, EC 2.7.1.121). Catalysed by phosphoenolpyruvate---glycerone phosphotransferase subunit DhaK: GWCH70_1342; phosphoenolpyruvate---glycerone phosphotransferase subunit DhaL: GWCH70_1343; phosphoenolpyruvate---glycerone phosphotransferase subunit DhaM: GWCH70_1344.
  D-Glyceraldehyde <=> D-Glycerate. D-Glyceraldehyde + NAD+ + H2O <=> D-Glycerate + NADH + H+ (R01752, EC 1.2.1.3). Catalysed by aldehyde dehydrogenase (NAD+): GWCH70_0808.
  D-Glycerate => 2-Phospho-D-glycerate. D-Glycerate + ATP <=> 2-Phospho-D-glycerate + ADP (R08572, EC 2.7.1.165). Catalysed by glycerate 2-kinase: GWCH70_3398.
  Acyl-[acyl-carrier protein] => Acyl phosphate. Acyl-[acyl-carrier protein] + Orthophosphate <=> Acyl phosphate + Acyl-carrier protein (R12240, EC 2.3.1.274). Catalysed by phosphate acyltransferase: GWCH70_1079.
